One subsystem of Lactobacillus sp. UBA5814 (Tjmoutinho/Lactobacillus), a genome-scale metabolic model of Lactobacillus sp. UBA5814: 3 reactions and 1 gene.
The model file names no subsystems; reactions are grouped by the subsystem or pathway that their identifiers have in BiGG, VMH, KEGG or MetaCyc, so a group may be only a fragment of its pathway.

reaction | equation | compartment | EC | gene rule | PMID
(R)-Glycerate:NAD+ oxidoreductase | NAD + Glycerate <=> NADH + H+ + Tartronate semialdehyde | cytosol | 1.1.1.60 | 1946730_._3_._peg_._1184 or 1946730_._3_._peg_._1184 | -
(R)-Glycerate:NADP+ oxidoreductase | NADP + Glycerate <=> NADPH + H+ + Tartronate semialdehyde | cytosol | 1.1.1.60 | 1946730_._3_._peg_._1184 or 1946730_._3_._peg_._1184 | -
glycine synthase | NAD + Glycine + Tetrahydrofolate => NADH + CO2 + NH3 + 5-10-Methylenetetrahydrofolate | cytosol | 1.4.4.2, 1.8.1.4, 2.1.2.10 | - | -

Subsystem: Glyoxylate and dicarboxylate metabolism